Organism: Delftia acidovorans SPH-1
Category: Metabolite Pathway / Metabolic
Propagated by homology from SMP0000841

Summary
Galactose can be synthesized through two pathways: melibiose degradation involving an alpha galactosidase and lactose degradation involving a beta galactosidase. Melibiose is first transported inside the cell through the melibiose:Li+/Na+/H+ symporter. Once inside the cell, melibiose is degraded through alpha galactosidase into an alpha-D-galactose and a beta-D-glucose. The beta-D-glucose is phosphorylated by a glucokinase to produce a beta-D-glucose-6-phosphate which can spontaneously be turned into a alpha D glucose 6 phosphate. This alpha D-glucose-6-phosphate is metabolized into a glucose -1-phosphate through a phosphoglucomutase-1. The glucose -1-phosphate is transformed into a uridine diphosphate glucose through UTP--glucose-1-phosphate uridylyltransferase. The product, uridine diphosphate glucose, can undergo a reversible reaction in which it can be turned into uridine diphosphategalactose through an UDP-glucose 4-epimerase. Galactose can also be produced by lactose degradation involving a lactose permease to uptake lactose from the environment and a beta-galactosidase to turn lactose into Beta-D-galactose. Beta-D-galactose can also be uptaken from the environment through a galactose proton symporter. Galactose is degraded through the following process: Beta-D-galactose is introduced into the cytoplasm through a galactose proton symporter, or it can be synthesized from an alpha lactose that is introduced into the cytoplasm through a lactose permease. Alpha lactose interacts with water through a beta-galactosidase resulting in a beta-D-glucose and beta-D-galactose. Beta-D-galactose is isomerized into D-galactose. D-Galactose undergoes phosphorylation through a galactokinase, hence producing galactose 1 phosphate. On the other side of the pathway, a gluose-1-phosphate (product of the interaction of alpha-D-glucose 6-phosphate with a phosphoglucomutase resulting in a alpha-D-glucose-1-phosphate, an isomer of Glucose 1-phosphate, or an isomer of Beta-D-glucose 1-phosphate) interacts with UTP and a hydrogen ion in order to produce a uridine diphosphate glucose. This is followed by the interaction of galactose-1-phosphate with an established amount of uridine diphosphate glucose through a galactose-1-phosphate uridylyltransferase, which in turn output a glucose-1-phosphate and a uridine diphosphate galactose. The glucose -1-phosphate is transformed into a uridine diphosphate glucose through UTP--glucose-1-phosphate uridylyltransferase. The product, uridine diphosphate glucose, can undergo a reversible reaction in which it can be turned into uridine diphosphategalactose through an UDP-glucose 4-epimerase, and so the cycle can keep going as long as more lactose or galactose is imported into the cell

Pathway: Galactose Metabolism (SMP0402614)